One subsystem of Path2Models BMID000000142638, a genome-scale metabolic model of Mycobacterium tuberculosis (strain CCDC5079): 14 reactions and 14 genes.
The model assigns no subsystems; reactions are grouped by the KEGG pathway of their KEGG reaction, so a group may be only a fragment of its pathway. Arrows are two-way because the pipeline did not curate directions.

reaction | equation | compartment | EC | gene rule | PMID
6-phospho-D-gluconate:NADP+ 2-oxidoreductase (decarboxylating) | CO(2) + D-ribulose 5-phosphate(2-) + NADPH <-> 6-phosphonatooxy-D-gluconate + NADP(+) | intracellular | 1.1.1.-, 1.1.1.44 | CCDC5079_1034 or CCDC5079_1701 | -
D-glucose-6-phosphate:NADP+ 1-oxidoreductase | H(+) + 6-O-phosphono-D-glucono-1,5-lactone + NADPH <-> NADP(+) + beta-D-glucose 6-phosphate(2-) | intracellular | 1.1.1.49 | CCDC5079_1033 or CCDC5079_1344 | -
Isocitrate:NADP+ oxidoreductase (decarboxylating) | CO(2) + 2-oxoglutarate + NADPH <-> NADP(+) + isocitrate(3-) | intracellular | 1.1.1.42 | CCDC5079_0059 or CCDC5079_3088 | -
glutathione:NADP+ oxidoreductase | H(+) + glutathione disulfide(2-) + NADPH <-> NADP(+) + 2 glutathione | intracellular | 1.6.4.2, 1.8.1.7 | CCDC5079_2617 | -
glutathione gamma-glutamylaminopeptidase | H2O + glutathione <-> L-cysteinylglycine + L-glutamate | intracellular | 2.3.2.2, 3.4.11.4, 3.4.19.13 | CCDC5079_0715 or CCDC5079_2214 | -
L-cysteinylglycine dipeptidase | H2O + L-cysteinylglycine <-> glycine + L-cysteine zwitterion | intracellular | 3.4.11.1, 3.4.11.2, 3.4.11.23, 3.4.13.-, 3.4.13.18, 3.4.13.3 | CCDC5079_2277 or CCDC5079_2048 | -
L-glutamate:L-cysteine gamma-ligase (ADP-forming) | H(+) + L-gamma-glutamyl-L-cysteinate(1-) + ADP + phosphate <-> ATP + L-cysteine zwitterion + L-glutamate | intracellular | 6.3.2.2 | CCDC5079_3435 | -
(5-Glutamyl)-peptide:amino-acid 5-glutamyltransferase | H2O + R-S-Glutathione <-> H(+) + R-S-Cysteinylglycine + L-glutamate | intracellular | 2.3.2.2 | CCDC5079_0715 or CCDC5079_2214 | -
R04951 | H2O + R-S-Cysteinylglycine <-> S-alkyl-L-cysteine + glycine | intracellular | 3.4.11.1, 3.4.11.2, 3.4.11.23, 3.4.13.- | CCDC5079_2277 or CCDC5079_2048 | -
5-oxo-L-proline amidohydrolase (ATP-hydrolysing) | 2 H2O + ATP + 5-oxo-L-prolinate <-> H(+) + ADP + L-glutamate + phosphate | intracellular | 3.5.2.9 | CCDC5079_0248 | -
glutathione:L-amino-acid 5-glutamyltransferase | H(+) + an L-amino acid + glutathione <-> 5-L-glutamyl amino acid + L-cysteinylglycine | intracellular | 2.3.2.2 | CCDC5079_0715 or CCDC5079_2214 | -
S-adenosylmethioninamine:spermidine 3-aminopropyltransferase | H(+) + 5'-S-methyl-5'-thioadenosine + spermine(4+) <-> spermidine(3+) + S-adenosylmethioninaminium | intracellular | 2.5.1.16, 2.5.1.22 | CCDC5079_2399 | -
S-adenosylmethioninamine:putrescine 3-aminopropyltransferase | H(+) + spermidine(3+) + 5'-S-methyl-5'-thioadenosine <-> putrescine + S-adenosylmethioninaminium | intracellular | 2.5.1.16 | CCDC5079_2399 | -
S-adenosylmethioninamine:cadaverine 3-aminopropyltransferase | H(+) + 5'-S-methyl-5'-thioadenosine + aminopropylcadaverine <-> S-adenosylmethioninaminium + cadaverine | intracellular | 2.5.1.16 | CCDC5079_2399 | -

Subsystem: Glutathione metabolism